The Consensus Genome-Scale Metabolic Model of Yeast (hongzhonglu/digital_cell_course): Transport [c, g]
Organism: Saccharomyces cerevisiae S288C
11 reactions.

1. GDP transport (r_1801)
   GDP [Golgi] ⇌ GDP [cytoplasm]

2. H+ diffusion (r_1826)
   H+ [cytoplasm] ⇌ H+ [Golgi]

3. water diffusion (r_2095)
   H2O [cytoplasm] ⇌ H2O [Golgi]

4. ceramide transport (r_4051)
   ceramide backbone [Golgi] → ceramide backbone [cytoplasm]
   Note: pseudo-reaction part of the SLIMEr formalism (PR #112); units in mg/gDWh

5. inositol phosphomannosylinositol phosphoceramide transport (r_4052)
   inositol phosphomannosylinositol phosphoceramide backbone [Golgi] → inositol phosphomannosylinositol phosphoceramide backbone [cytoplasm]
   Note: pseudo-reaction part of the SLIMEr formalism (PR #112); units in mg/gDWh

6. inositol-P-ceramide transport (r_4053)
   inositol-P-ceramide backbone [Golgi] → inositol-P-ceramide backbone [cytoplasm]
   Note: pseudo-reaction part of the SLIMEr formalism (PR #112); units in mg/gDWh

7. mannosylinositol phosphorylceramide transport (r_4054)
   mannosylinositol phosphorylceramide backbone [Golgi] → mannosylinositol phosphorylceramide backbone [cytoplasm]
   Note: pseudo-reaction part of the SLIMEr formalism (PR #112); units in mg/gDWh

8. phosphate transport (r_4607)
   phosphate [cytoplasm] ⇌ phosphate [Golgi]
   Note: added after Gapfilling (PR #185); rhea:32823; unknown transporter

9. UDP transport (r_4609)
   UDP [cytoplasm] ⇌ UDP [Golgi]
   Note: added after Gapfilling (PR #185); unknown transporter

10. UMP transport (r_4611)
   UMP [cytoplasm] ⇌ UMP [Golgi]
   Note: added after Gapfilling (PR #185); rhea:27926; unknown transporter

11. UDP-N-acetyl-alpha-D-glucosamine transport (r_4628)
   UDP-N-acetyl-alpha-D-glucosamine [cytoplasm] ⇌ UDP-N-acetyl-alpha-D-glucosamine [Golgi]
   Note: added after Gapfilling (PR #185); seed:rxn09342; unknown transporter